# Base excision repair - Mannheimia haemolytica D171
KEGG pathway mham03410
Organism: Mannheimia haemolytica D171 (Prokaryotes > Bacteria > other Gammaproteobacteria > Mannheimia)
Genes are placed on KEGG's reference pathway by orthology. The organism may not use every step.
Class: Genetic Information Processing > Replication and repair

Genes
* J450_11510: endonuclease IV [K10773; EC 3.2.2.-, 4.2.99.18]
* J450_11160: uracil-DNA glycosylase [K03648; EC 3.2.2.27]
* J450_07685: adenine glycosylase [K03575; EC 3.2.2.31]
* J450_05040: 5-hydroxymethyluracil DNA glycosylase [K10563; EC 3.2.2.23, 4.2.99.18]
* J450_05565: DNA-3-methyladenine glycosylase [K01246; EC 3.2.2.20]
* J450_03695: exonuclease III [K01142; EC 3.1.11.2]
* J450_11140: endonuclease V [K01151; EC 3.1.21.2]
* J450_01970: DNA polymerase I [K02335; EC 2.7.7.7]
* J450_01500: ssDNA exonuclease RecJ [K07462; EC 3.1.-.-]
* ligA (J450_03610): NAD-dependent DNA ligase LigA [K01972; EC 6.5.1.2]
